# Metabolic pathways - Myxocyprinus asiaticus (Chinese sucker) (part 3 of 14)
KEGG pathway masi01100
Organism: Myxocyprinus asiaticus (Chinese sucker) (Eukaryotes > Animals > Fishes > Cypriniformes)
Derived from the reference map by orthology, which does not show that the pathway is active here.

Adenine ribonucleotide degradation, AMP => Urate (module M00958, complete in this genome)
(4) Adenosine <=> Inosine. Adenosine + H2O <=> Inosine + Ammonia (R01560, EC 3.5.4.4). Catalysed by adenosine deaminase: 127419522, 127419614; purine-nucleoside/S-methyl-5'-thioadenosine phosphorylase / adenosine deaminase: lacc1, 127448559; adenosine deaminase CECR1: ada2a (127436148), ada2b (127436406).
(5) Inosine <=> Hypoxanthine. Inosine + Orthophosphate <=> Hypoxanthine + alpha-D-Ribose 1-phosphate (R01863, EC 2.4.2.1). Catalysed by purine-nucleoside phosphorylase: pnp6 (127416979), 127426349, 127427831, 127441355, pnp5b (127443046), 127448994, pnp4b (127452942), 127453198, 127454004, 127455980; purine-nucleoside/S-methyl-5'-thioadenosine phosphorylase / adenosine deaminase: lacc1, 127448559.
(6) Hypoxanthine <=> Xanthine. Hypoxanthine + NAD+ + H2O <=> Xanthine + NADH + H+ (R01768, EC 1.17.1.4). Catalysed by xanthine dehydrogenase/oxidase: 127411091, xdh (127455270). Alternatively: Hypoxanthine + Oxygen + H2O <=> Xanthine + Hydrogen peroxide (R01769, EC 1.17.3.2). Catalysed by xanthine dehydrogenase/oxidase: 127411091, xdh.
(7) Xanthine <=> Urate. Xanthine + NAD+ + H2O <=> Urate + NADH + H+ (R02103, EC 1.17.1.4). Catalysed by xanthine dehydrogenase/oxidase: 127411091, xdh. Alternatively: Xanthine + H2O + Oxygen <=> Urate + Hydrogen peroxide (R02107, EC 1.17.3.2). Catalysed by xanthine dehydrogenase/oxidase: 127411091, xdh.

Deoxyribonucleotide biosynthesis, ADP/GDP/CDP/UDP => dATP/dGTP/dCTP/dUTP (module M00053, complete in this genome)
(1) ADP <=> dADP. dADP + Thioredoxin disulfide + H2O <=> Thioredoxin + ADP (R02017, EC 1.17.4.1). Catalysed by ribonucleoside-diphosphate reductase subunit M1: 127428994, rrm1 (127431150); ribonucleoside-diphosphate reductase subunit M2: 127410141, 127416494, rrm2b (127420971), 127425130.
(2) dADP <=> dATP. ATP + dADP <=> ADP + dATP (R01137, EC 2.7.4.6). Catalysed by nucleoside-diphosphate kinase: 127409820, 127416219, 127421072, 127423391, 127425153, 127427288, 127446362, 127450306, 127451383, nme4 (127452016); adenylate/nucleoside-diphosphate kinase: ak9 (127416178).
(3) New starting compound: GDP <=> dGDP. dGDP + Thioredoxin disulfide + H2O <=> GDP + Thioredoxin (R02019, EC 1.17.4.1). Catalysed by ribonucleoside-diphosphate reductase subunit M1: 127428994, rrm1; ribonucleoside-diphosphate reductase subunit M2: 127410141, 127416494, rrm2b, 127425130.
(4) dGDP <=> dGTP. ATP + dGDP <=> ADP + dGTP (R01857, EC 2.7.4.6). Catalysed by nucleoside-diphosphate kinase: 127409820, 127416219, 127421072, 127423391, 127425153, 127427288, 127446362, 127450306, 127451383, nme4; adenylate/nucleoside-diphosphate kinase: ak9.
(5) New starting compound: CDP <=> dCDP. dCDP + Thioredoxin disulfide + H2O <=> Thioredoxin + CDP (R02024, EC 1.17.4.1). Catalysed by ribonucleoside-diphosphate reductase subunit M1: 127428994, rrm1; ribonucleoside-diphosphate reductase subunit M2: 127410141, 127416494, rrm2b, 127425130.
(6) dCDP <=> dCTP. ATP + dCDP <=> ADP + dCTP (R02326, EC 2.7.4.6). Catalysed by nucleoside-diphosphate kinase: 127409820, 127416219, 127421072, 127423391, 127425153, 127427288, 127446362, 127450306, 127451383, nme4; adenylate/nucleoside-diphosphate kinase: ak9.
(7) New starting compound: UDP <=> dUDP. dUDP + Thioredoxin disulfide + H2O <=> Thioredoxin + UDP (R02018, EC 1.17.4.1). Catalysed by ribonucleoside-diphosphate reductase subunit M1: 127428994, rrm1; ribonucleoside-diphosphate reductase subunit M2: 127410141, 127416494, rrm2b, 127425130.
(8) dUDP <=> dUTP. ATP + dUDP <=> ADP + dUTP (R02331, EC 2.7.4.6). Catalysed by nucleoside-diphosphate kinase: 127409820, 127416219, 127421072, 127423391, 127425153, 127427288, 127446362, 127450306, 127451383, nme4; adenylate/nucleoside-diphosphate kinase: ak9.

Heparan sulfate degradation (module M00078, complete in this genome)
(1) Heparan sulfate <=> (GlcA)2 (GlcN)1 (GlcNAc)1 (LIdoA)1 (S)4. Heparan sulfate + H2O <=> Heparan sulfate + G13034 (R07811, EC 3.2.1.166). Catalysed by heparanase: hpse (127431305).
(2) (GlcA)2 (GlcN)1 (GlcNAc)1 (LIdoA)1 (S)4 <=> (GlcA)2 (GlcN)1 (GlcNAc)1 (LIdoA)1 (S)3. G13034 + H2O <=> G13035 + Sulfate (R07812, EC 3.1.6.13). Catalysed by iduronate 2-sulfatase: 127412574.
(3) (GlcA)2 (GlcN)1 (GlcNAc)1 (LIdoA)1 (S)3 <=> (GlcA)2 (GlcN)1 (GlcNAc)1 (S)3. G13035 + H2O <=> G13036 + L-Iduronic acid (R07813, EC 3.2.1.76). Catalysed by L-iduronidase: idua (127437700).
(4) (GlcA)2 (GlcN)1 (GlcNAc)1 (S)3 <=> (GlcA)2 (GlcN)1 (GlcNAc)1 (S)2. G13036 + H2O <=> G13037 + Sulfate (R07814, EC 3.10.1.1). Catalysed by N-sulfoglucosamine sulfohydrolase: 127438490.
(5) (GlcA)2 (GlcN)1 (GlcNAc)1 (S)2 <=> (GlcA)2 (GlcNAc)2 (S)2. Acetyl-CoA + G13037 <=> CoA + G13038 (R07815, EC 2.3.1.78). Catalysed by heparan-alpha-glucosaminide N-acetyltransferase: si:dkey-192p21.6 (127411705), 127444124, 127445282.
(6) (GlcA)2 (GlcNAc)2 (S)2 <=> (GlcA)2 (GlcNAc)1 (S)2. G13038 + H2O <=> G13039 + N-Acetyl-D-glucosamine (R07816, EC 3.2.1.50). Catalysed by alpha-N-acetylglucosaminidase: 127431550, 127434423.
(7) (GlcA)2 (GlcNAc)1 (S)2 <=> (GlcA)2 (GlcNAc)1 (S)1. Reaction R07817. No gene is listed for this step.
(8) (GlcA)2 (GlcNAc)1 (S)1 <=> (GlcA)1 (GlcNAc)1 (S)1. G13040 + H2O <=> G09660 + D-Glucuronate (R07818, EC 3.2.1.31). Catalysed by beta-glucuronidase: gusb.
(9) (GlcA)1 (GlcNAc)1 (S)1 <=> (GlcA)1 (GlcNAc)1. G09660 + H2O <=> G02632 + Sulfate (R07819, EC 3.1.6.14). Catalysed by N-acetylglucosamine-6-sulfatase: gnsb (127432585), 127433905, gnsa (127435237), 127436725.

beta-Oxidation, peroxisome, VLCFA (module M00861, complete in this genome)
(1) (6Z,9Z,12Z,15Z,18Z,21Z)-Tetracosahexaenoyl-CoA => (2E,6Z,9Z,12Z,15Z,18Z,21Z)-Tetracosaheptaenoyl-CoA. (6Z,9Z,12Z,15Z,18Z,21Z)-Tetracosahexaenoyl-CoA + Oxygen <=> (2E,6Z,9Z,12Z,15Z,18Z,21Z)-Tetracosaheptaenoyl-CoA + Hydrogen peroxide (R07934, EC 1.3.3.6). Catalysed by acyl-CoA oxidase: 127411722, acox3, acox1.
(2) (2E,6Z,9Z,12Z,15Z,18Z,21Z)-Tetracosaheptaenoyl-CoA => (3R,6Z,9Z,12Z,15Z,18Z,21Z)-3-Hydroxytetracosahexaenoyl-CoA. (3R,6Z,9Z,12Z,15Z,18Z,21Z)-3-Hydroxytetracosahexaenoyl-CoA <=> (2E,6Z,9Z,12Z,15Z,18Z,21Z)-Tetracosaheptaenoyl-CoA + H2O (R07935, EC 4.2.1.119). Catalysed by (3R)-3-hydroxyacyl-CoA dehydrogenase / 3a,7a,12a-trihydroxy-5b-cholest-24-enoyl-CoA hydratase / enoyl-CoA hydratase 2: 127414554, 127423847.
(3) (3R,6Z,9Z,12Z,15Z,18Z,21Z)-3-Hydroxytetracosahexaenoyl-CoA => (6Z,9Z,12Z,15Z,18Z,21Z)-3-Oxotetracosahexaenoyl-CoA. (3R,6Z,9Z,12Z,15Z,18Z,21Z)-3-Hydroxytetracosahexaenoyl-CoA + NAD+ <=> (6Z,9Z,12Z,15Z,18Z,21Z)-3-Oxotetracosahexaenoyl-CoA + NADH + H+ (R07936, EC 1.1.1.-). Catalysed by (3R)-3-hydroxyacyl-CoA dehydrogenase / 3a,7a,12a-trihydroxy-5b-cholest-24-enoyl-CoA hydratase / enoyl-CoA hydratase 2: 127414554, 127423847.
(4) (6Z,9Z,12Z,15Z,18Z,21Z)-3-Oxotetracosahexaenoyl-CoA => (4Z,7Z,10Z,13Z,16Z,19Z)-Docosahexaenoyl-CoA. (4Z,7Z,10Z,13Z,16Z,19Z)-Docosahexaenoyl-CoA + Acetyl-CoA <=> CoA + (6Z,9Z,12Z,15Z,18Z,21Z)-3-Oxotetracosahexaenoyl-CoA (R07937, EC 2.3.1.16, 2.3.1.176). Catalysed by acetyl-CoA acyltransferase 1: acaa1; sterol carrier protein 2: 127440594, scp2a (127442476).
(5) New starting compound: (6Z,9Z,12Z,15Z,18Z)-Tetracosapentaenoyl-CoA => (2E,6Z,9Z,12Z,15Z,18Z)-Tetracosahexaenoyl-CoA. (6Z,9Z,12Z,15Z,18Z)-Tetracosapentaenoyl-CoA + Oxygen <=> (2E,6Z,9Z,12Z,15Z,18Z)-Tetracosahexaenoyl-CoA + Hydrogen peroxide (R07950, EC 1.3.3.6). Catalysed by acyl-CoA oxidase: 127411722, acox3, acox1.
(6) (2E,6Z,9Z,12Z,15Z,18Z)-Tetracosahexaenoyl-CoA => (3R,6Z,9Z,12Z,15Z,18Z)-3-Hydroxytetracosapentaenoyl-CoA. (3R,6Z,9Z,12Z,15Z,18Z)-3-Hydroxytetracosapentaenoyl-CoA <=> (2E,6Z,9Z,12Z,15Z,18Z)-Tetracosahexaenoyl-CoA + H2O (R07951, EC 4.2.1.119). Catalysed by (3R)-3-hydroxyacyl-CoA dehydrogenase / 3a,7a,12a-trihydroxy-5b-cholest-24-enoyl-CoA hydratase / enoyl-CoA hydratase 2: 127414554, 127423847.
(7) (3R,6Z,9Z,12Z,15Z,18Z)-3-Hydroxytetracosapentaenoyl-CoA => (6Z,9Z,12Z,15Z,18Z)-3-Oxotetracosapentaenoyl-CoA. (3R,6Z,9Z,12Z,15Z,18Z)-3-Hydroxytetracosapentaenoyl-CoA + NAD+ <=> (6Z,9Z,12Z,15Z,18Z)-3-Oxotetracosapentaenoyl-CoA + NADH + H+ (R07952, EC 1.1.1.-). Catalysed by (3R)-3-hydroxyacyl-CoA dehydrogenase / 3a,7a,12a-trihydroxy-5b-cholest-24-enoyl-CoA hydratase / enoyl-CoA hydratase 2: 127414554, 127423847.
(8) (6Z,9Z,12Z,15Z,18Z)-3-Oxotetracosapentaenoyl-CoA => (4Z,7Z,10Z,13Z,16Z)-Docosapentaenoyl-CoA. (4Z,7Z,10Z,13Z,16Z)-Docosapentaenoyl-CoA + Acetyl-CoA <=> CoA + (6Z,9Z,12Z,15Z,18Z)-3-Oxotetracosapentaenoyl-CoA (R07953, EC 2.3.1.16, 2.3.1.176). Catalysed by acetyl-CoA acyltransferase 1: acaa1; sterol carrier protein 2: 127440594, scp2a.

Heme biosynthesis, animals and fungi, glycine => heme (module M00868, complete in this genome)
(1) Glycine <=> 5-Aminolevulinate. Succinyl-CoA + Glycine <=> 5-Aminolevulinate + CoA + CO2 (R00830, EC 2.3.1.37). Catalysed by 5-aminolevulinate synthase: 127414702, 127424653, 127425944, 127428174.
(2) 5-Aminolevulinate <=> Porphobilinogen. 2 5-Aminolevulinate <=> Porphobilinogen + 2 H2O (R00036, EC 4.2.1.24). Catalysed by porphobilinogen synthase: 127428782, alad (127434053).
(3) Porphobilinogen <=> Hydroxymethylbilane. 4 Porphobilinogen + H2O <=> Hydroxymethylbilane + 4 Ammonia (R00084, EC 2.5.1.61). Catalysed by hydroxymethylbilane synthase: 127422507, 127429774, hmbsa (127437517).
(4) Hydroxymethylbilane <=> Uroporphyrinogen III. Hydroxymethylbilane <=> Uroporphyrinogen III + H2O (R03165, EC 4.2.1.75). Catalysed by uroporphyrinogen-III synthase: uros (127426679).
(5) Uroporphyrinogen III <=> Coproporphyrinogen III. Uroporphyrinogen III <=> Coproporphyrinogen III + 4 CO2 (R03197, EC 4.1.1.37). Catalysed by uroporphyrinogen decarboxylase: 127440472, 127442371.
(6) Coproporphyrinogen III <=> Protoporphyrinogen IX. Coproporphyrinogen III + Oxygen <=> Protoporphyrinogen IX + 2 CO2 + 2 H2O (R03220, EC 1.3.3.3). Catalysed by coproporphyrinogen III oxidase: 127415143, 127424452.
(7) Protoporphyrinogen IX <=> Protoporphyrin. Protoporphyrinogen IX + 3 Oxygen <=> Protoporphyrin + 3 Hydrogen peroxide (R03222, EC 1.3.3.4). Catalysed by protoporphyrinogen/coproporphyrinogen III oxidase: ppox (127453470).
(8) Protoporphyrin <=> Heme. Protoporphyrin + Fe2+ <=> Heme + 2 H+ (R00310, EC 4.98.1.1). Catalysed by protoporphyrin/coproporphyrin ferrochelatase: 127429259, fech (127430856).

Ubiquinone biosynthesis, eukaryotes, 4-hydroxybenzoate + polyprenyl-PP => ubiquinone (module M00128, complete in this genome)
(1) 4-Hydroxybenzoate + all-trans-Polyprenyl diphosphate <=> 4-Hydroxy-3-polyprenylbenzoate. all-trans-Polyprenyl diphosphate + 4-Hydroxybenzoate <=> 4-Hydroxy-3-polyprenylbenzoate + Diphosphate (R05000, EC 2.5.1.39). Catalysed by 4-hydroxybenzoate polyprenyltransferase: coq2 (127424112).
(2) 4-Hydroxy-3-polyprenylbenzoate <=> 3,4-Dihydroxy-5-polyprenylbenzoate. 4-Hydroxy-3-polyprenylbenzoate + 2 Reduced [2Fe-2S] ferredoxin + Oxygen + 2 H+ <=> 3,4-Dihydroxy-5-polyprenylbenzoate + 2 Oxidized [2Fe-2S] ferredoxin + H2O (R08770, EC 1.14.15.45). Catalysed by 4-hydroxy-3-polyprenylbenzoate 5-hydroxylase / 2-methoxy-6-polyprenylphenol 4-hydroxylase: 127411327, coq6 (127454869).
(3) 3,4-Dihydroxy-5-polyprenylbenzoate <=> 3-Methoxy-4-hydroxy-5-polyprenylbenzoate. 3,4-Dihydroxy-5-polyprenylbenzoate + S-Adenosyl-L-methionine <=> 3-Methoxy-4-hydroxy-5-polyprenylbenzoate + S-Adenosyl-L-homocysteine (R08771, EC 2.1.1.114). Catalysed by polyprenyldihydroxybenzoate methyltransferase / 3-demethylubiquinol 3-O-methyltransferase: 127453329, coq3 (127454357).
(4) 3-Methoxy-4-hydroxy-5-polyprenylbenzoate <=> 2-Polyprenyl-6-methoxyphenol. 3-Methoxy-4-hydroxy-5-polyprenylbenzoate <=> 2-Polyprenyl-6-methoxyphenol + CO2 (R08772, EC 4.1.1.130). Catalysed by 4-hydroxy-3-methoxy-5-polyprenylbenzoate decarboxylase: 127428793, coq4 (127434091).
(5) 2-Polyprenyl-6-methoxyphenol <=> 2-Methoxy-6-all-trans-polyprenyl-1,4-benzoquinol. 2-Polyprenyl-6-methoxyphenol + 2 Reduced [2Fe-2S] ferredoxin + Oxygen + 2 H+ <=> 2-Methoxy-6-all-trans-polyprenyl-1,4-benzoquinol + 2 Oxidized [2Fe-2S] ferredoxin + H2O (R13426, EC 1.14.15.46). Catalysed by 4-hydroxy-3-polyprenylbenzoate 5-hydroxylase / 2-methoxy-6-polyprenylphenol 4-hydroxylase: 127411327, coq6.
(6) 2-Methoxy-6-all-trans-polyprenyl-1,4-benzoquinol <=> 5-Methoxy-2-methyl-3-(all-trans-polyprenyl)benzene-1,4-diol. S-Adenosyl-L-methionine + 2-Methoxy-6-all-trans-polyprenyl-1,4-benzoquinol <=> S-Adenosyl-L-homocysteine + 5-Methoxy-2-methyl-3-(all-trans-polyprenyl)benzene-1,4-diol (R09737, EC 2.1.1.201). Catalysed by 2-methoxy-6-polyprenyl-1,4-benzoquinol methylase: 127425434, 127439588.
(7) 5-Methoxy-2-methyl-3-(all-trans-polyprenyl)benzene-1,4-diol => 2-Polyprenyl-3-methyl-6-methoxy-1,4-benzoquinone. Reaction R13456. No gene is listed for this step.
(8) 2-Polyprenyl-3-methyl-6-methoxy-1,4-benzoquinone <=> 2-Polyprenyl-3-methyl-5-hydroxy-6-methoxy-1,4-benzoquinone. 2-Polyprenyl-3-methyl-6-methoxy-1,4-benzoquinone + NADH + Oxygen <=> 2-Polyprenyl-3-methyl-5-hydroxy-6-methoxy-1,4-benzoquinone + NAD+ + H2O (R13408, EC 1.14.13.253). Catalysed by 3-demethoxyubiquinone 3-hydroxylase (NADH): coq7 (127446484), 127450753.
(9) 2-Polyprenyl-3-methyl-5-hydroxy-6-methoxy-1,4-benzoquinone <=> Ubiquinone. 2-Polyprenyl-3-methyl-5-hydroxy-6-methoxy-1,4-benzoquinone + S-Adenosyl-L-methionine <=> Ubiquinone + S-Adenosyl-L-homocysteine (R08781, EC 2.1.1.64). Catalysed by polyprenyldihydroxybenzoate methyltransferase / 3-demethylubiquinol 3-O-methyltransferase: 127453329, coq3.

Tryptophan metabolism, tryptophan => kynurenine => 2-aminomuconate (module M00038, complete in this genome)
(1) L-Tryptophan <=> L-Formylkynurenine. L-Tryptophan + Oxygen <=> L-Formylkynurenine (R00678, EC 1.13.11.11, 1.13.11.52). Catalysed by tryptophan 2,3-dioxygenase: 127412918, tdo2a (127417981), 127425913, 127428096; indoleamine 2,3-dioxygenase: 127415469.
(2) L-Formylkynurenine <=> L-Kynurenine. L-Formylkynurenine + H2O <=> Formate + L-Kynurenine (R01959, EC 3.5.1.9). Catalysed by arylformamidase: afmid (127426510).
(3) L-Kynurenine <=> 3-Hydroxy-L-kynurenine. L-Kynurenine + Oxygen + NADPH + H+ <=> 3-Hydroxy-L-kynurenine + NADP+ + H2O (R01960, EC 1.14.13.9). Catalysed by kynurenine 3-monooxygenase: 127412275, 127414414.
(4) 3-Hydroxy-L-kynurenine <=> 3-Hydroxyanthranilate. 3-Hydroxy-L-kynurenine + H2O <=> 3-Hydroxyanthranilate + L-Alanine (R02668, EC 3.7.1.3). Catalysed by kynureninase: 127449059.
(5) 3-Hydroxyanthranilate <=> 2-Amino-3-carboxymuconate semialdehyde. 3-Hydroxyanthranilate + Oxygen <=> 2-Amino-3-carboxymuconate semialdehyde (R02665, EC 1.13.11.6). Catalysed by 3-hydroxyanthranilate 3,4-dioxygenase: haao (127413668).
(6) 2-Amino-3-carboxymuconate semialdehyde <=> 2-Aminomuconate semialdehyde. 2-Amino-3-carboxymuconate semialdehyde <=> 2-Aminomuconate semialdehyde + CO2 (R04323, EC 4.1.1.45). Catalysed by aminocarboxymuconate-semialdehyde decarboxylase: acmsd (127446912).
(7) 2-Aminomuconate semialdehyde <=> 2-Aminomuconate. 2-Aminomuconate semialdehyde + NAD+ + H2O <=> 2-Aminomuconate + H+ + NADH (R03889, EC 1.2.1.32). Catalysed by aminomuconate-semialdehyde dehydrogenase: aldh8a1 (127420564).

C5 isoprenoid biosynthesis, mevalonate pathway (module M00095, complete in this genome)
(1) Acetyl-CoA <=> Acetoacetyl-CoA. Reaction R00238 (acat2, 127432429, 127433513, acaa2, 127409668, 127415662, acaa1), as in step 28 of module M00087.
(2) Acetoacetyl-CoA + Acetyl-CoA <=> (S)-3-Hydroxy-3-methylglutaryl-CoA. (S)-3-Hydroxy-3-methylglutaryl-CoA + CoA <=> Acetyl-CoA + H2O + Acetoacetyl-CoA (R01978, EC 2.3.3.10). Catalysed by hydroxymethylglutaryl-CoA synthase: 127432348, hmgcs1 (127433278).
(3) (S)-3-Hydroxy-3-methylglutaryl-CoA <=> (R)-Mevalonate. (R)-Mevalonate + CoA + 2 NADP+ <=> (S)-3-Hydroxy-3-methylglutaryl-CoA + 2 NADPH + 2 H+ (R02082, EC 1.1.1.34). Catalysed by hydroxymethylglutaryl-CoA reductase (NADPH): hmgcra (127424367), 127429240, 127430821, 127440097.
(4) (R)-Mevalonate <=> (R)-5-Phosphomevalonate. ATP + (R)-Mevalonate <=> ADP + (R)-5-Phosphomevalonate (R02245, EC 2.7.1.36). Catalysed by mevalonate kinase: mvk (127440149).
(5) (R)-5-Phosphomevalonate <=> (R)-5-Diphosphomevalonate. ATP + (R)-5-Phosphomevalonate <=> ADP + (R)-5-Diphosphomevalonate (R03245, EC 2.7.4.2). Catalysed by phosphomevalonate kinase: pmvk (127452552).
(6) (R)-5-Diphosphomevalonate <=> Isopentenyl diphosphate. ATP + (R)-5-Diphosphomevalonate <=> ADP + Orthophosphate + Isopentenyl diphosphate + CO2 (R01121, EC 4.1.1.33). Catalysed by diphosphomevalonate decarboxylase: mvda (127455733).
(7) Isopentenyl diphosphate <=> Dimethylallyl diphosphate (R01123, EC 5.3.3.2). Catalysed by isopentenyl-diphosphate Delta-isomerase: idi1 (127431981), 127434274.

Purine degradation, xanthine => urea (module M00546, complete in this genome)
(1) Xanthine <=> Urate. Reaction R02103 (127411091, xdh), as in step 7 of module M00958. Alternatively: Reaction R02107 (127411091, xdh), as in step 7 of module M00958.
(2) Urate <=> 5-Hydroxyisourate. Urate + Oxygen + H2O <=> 5-Hydroxyisourate + Hydrogen peroxide (R02106, EC 1.7.3.3). Catalysed by urate oxidase: uox (127426448).
(3) 5-Hydroxyisourate <=> 5-Hydroxy-2-oxo-4-ureido-2,5-dihydro-1H-imidazole-5-carboxylate. 5-Hydroxyisourate + H2O <=> 5-Hydroxy-2-oxo-4-ureido-2,5-dihydro-1H-imidazole-5-carboxylate (R06601, EC 3.5.2.17). Catalysed by 5-hydroxyisourate hydrolase: uraha (127417363), urahb (127436320), 127437480.
(4) 5-Hydroxy-2-oxo-4-ureido-2,5-dihydro-1H-imidazole-5-carboxylate <=> (S)-Allantoin. 5-Hydroxy-2-oxo-4-ureido-2,5-dihydro-1H-imidazole-5-carboxylate <=> (S)-Allantoin + CO2 (R06604, EC 4.1.1.97). Catalysed by 2-oxo-4-hydroxy-4-carboxy-5-ureidoimidazoline decarboxylase: urad (127434571).
(5) (S)-Allantoin <=> Allantoate. (S)-Allantoin + H2O <=> Allantoate (R02425, EC 3.5.2.5). Catalysed by allantoinase: zgc:103559 (127445730).
(6) Allantoate <=> Urea. Allantoate + H2O <=> (S)-Ureidoglycolate + Urea (R02422, EC 3.5.3.4). Catalysed by allantoicase: 127410163.

Steroid hormone biosynthesis, cholesterol => pregnenolone => progesterone (module M00107, complete in this genome)
(1) Cholesterol <=> 20alpha-Hydroxycholesterol. Cholesterol + Oxygen + 2 H+ + 2 Reduced adrenal ferredoxin <=> 20alpha-Hydroxycholesterol + H2O + 2 Oxidized adrenal ferredoxin (R01454, EC 1.14.15.6). Catalysed by cholesterol monooxygenase (side-chain-cleaving): 127437533.
(2) 20alpha-Hydroxycholesterol <=> 20alpha,22beta-Dihydroxycholesterol. 20alpha-Hydroxycholesterol + Oxygen + 2 Reduced adrenal ferredoxin + 2 H+ <=> 20alpha,22beta-Dihydroxycholesterol + H2O + 2 Oxidized adrenal ferredoxin (R04854, EC 1.14.15.6). Catalysed by cholesterol monooxygenase (side-chain-cleaving): 127437533.
(3) From the substrate of step 1: Cholesterol <=> 22(R)-Hydroxycholesterol. Cholesterol + Oxygen + 2 Reduced adrenal ferredoxin + 2 H+ <=> 22(R)-Hydroxycholesterol + H2O + 2 Oxidized adrenal ferredoxin (R02723, EC 1.14.15.6). Catalysed by cholesterol monooxygenase (side-chain-cleaving): 127437533.
(4) 22(R)-Hydroxycholesterol <=> 20alpha,22beta-Dihydroxycholesterol. 22(R)-Hydroxycholesterol + Oxygen + 2 Reduced adrenal ferredoxin + 2 H+ <=> 20alpha,22beta-Dihydroxycholesterol + H2O + 2 Oxidized adrenal ferredoxin (R04855, EC 1.14.15.6). Catalysed by cholesterol monooxygenase (side-chain-cleaving): 127437533.
(5) 20alpha,22beta-Dihydroxycholesterol <=> Pregnenolone. 20alpha,22beta-Dihydroxycholesterol + Oxygen + 2 Reduced adrenal ferredoxin + 2 H+ <=> 4-Methylpentanal + Pregnenolone + 2 H2O + 2 Oxidized adrenal ferredoxin (R03933, EC 1.14.15.6). Catalysed by cholesterol monooxygenase (side-chain-cleaving): 127437533.
(6) Pregnenolone <=> Progesterone. Pregnenolone + NAD+ <=> Progesterone + NADH + H+ (R02216, EC 1.1.1.145, 5.3.3.1). Catalysed by 3beta-hydroxy-Delta5-steroid dehydrogenase / steroid Delta-isomerase: 127448584.

C19/C18-Steroid hormone biosynthesis, pregnenolone => androstenedione => estrone (module M00110, complete in this genome)
(1) Pregnenolone <=> 17alpha-Hydroxypregnenolone. Pregnenolone + [Reduced NADPH---hemoprotein reductase] + Oxygen <=> 17alpha-Hydroxypregnenolone + [Oxidized NADPH---hemoprotein reductase] + H2O (R03783, EC 1.14.14.19). Catalysed by steroid 17alpha-monooxygenase / 17alpha-hydroxyprogesterone deacetylase: cyp17a1 (127413875), 127418618.
(2) 17alpha-Hydroxypregnenolone <=> Dehydroepiandrosterone. 17alpha-Hydroxypregnenolone + [Reduced NADPH---hemoprotein reductase] + Oxygen <=> Dehydroepiandrosterone + Acetate + [Oxidized NADPH---hemoprotein reductase] + H2O (R08517, EC 1.14.14.32). Catalysed by steroid 17alpha-monooxygenase / 17alpha-hydroxyprogesterone deacetylase: cyp17a1, 127418618.
(3) Dehydroepiandrosterone <=> Androstenedione. Dehydroepiandrosterone + NAD+ <=> Androstenedione + NADH + H+ (R01837, EC 1.1.1.145, 5.3.3.1). Catalysed by 3beta-hydroxy-Delta5-steroid dehydrogenase / steroid Delta-isomerase: 127448584.
(4) Androstenedione <=> 19-Hydroxyandrost-4-ene-3,17-dione. Androstenedione + [Reduced NADPH---hemoprotein reductase] + Oxygen <=> 19-Hydroxyandrost-4-ene-3,17-dione + [Oxidized NADPH---hemoprotein reductase] + H2O (R01840, EC 1.14.14.14). Catalysed by aromatase: cyp19a1b (127436251), 127456148.
(5) 19-Hydroxyandrost-4-ene-3,17-dione <=> 19-Oxoandrost-4-ene-3,17-dione. 19-Hydroxyandrost-4-ene-3,17-dione + [Reduced NADPH---hemoprotein reductase] + Oxygen <=> 19-Oxoandrost-4-ene-3,17-dione + [Oxidized NADPH---hemoprotein reductase] + 2 H2O (R04759, EC 1.14.14.14). Catalysed by aromatase: cyp19a1b, 127456148.
(6) 19-Oxoandrost-4-ene-3,17-dione <=> Estrone. 19-Oxoandrost-4-ene-3,17-dione + Oxygen + [Reduced NADPH---hemoprotein reductase] <=> Estrone + Formate + [Oxidized NADPH---hemoprotein reductase] + H2O (R02351, EC 1.14.14.14). Catalysed by aromatase: cyp19a1b, 127456148.

Pyrimidine degradation, uracil => beta-alanine, thymine => 3-aminoisobutanoate (module M00046, complete in this genome)
(1) Uracil <=> 5,6-Dihydrouracil. 5,6-Dihydrouracil + NADP+ <=> Uracil + NADPH + H+ (R00978, EC 1.3.1.2). Catalysed by dihydropyrimidine dehydrogenase (NADP+): 127440388, 127442398.
(2) 5,6-Dihydrouracil <=> 3-Ureidopropionate. 5,6-Dihydrouracil + H2O <=> 3-Ureidopropionate (R02269, EC 3.5.2.2). Catalysed by dihydropyrimidinase: dpys (127453142).
(3) 3-Ureidopropionate <=> beta-Alanine. 3-Ureidopropionate + H2O <=> beta-Alanine + CO2 + Ammonia (R00905, EC 3.5.1.6). Catalysed by beta-ureidopropionase: upb1 (127424339).
(4) New starting compound: Thymine <=> (R)-5,6-Dihydrothymine. (R)-5,6-Dihydrothymine + NADP+ <=> Thymine + NADPH + H+ (R01415, EC 1.3.1.2). Catalysed by dihydropyrimidine dehydrogenase (NADP+): 127440388, 127442398.
(5) (R)-5,6-Dihydrothymine <=> (R)-3-Ureidoisobutyrate. (R)-5,6-Dihydrothymine + H2O <=> (R)-3-Ureidoisobutyrate (R03055, EC 3.5.2.2). Catalysed by dihydropyrimidinase: dpys.
(6) (R)-3-Ureidoisobutyrate <=> (R)-3-Amino-2-methylpropanoate. (R)-3-Ureidoisobutyrate + H2O <=> (R)-3-Amino-2-methylpropanoate + CO2 + Ammonia (R04666, EC 3.5.1.6). Catalysed by beta-ureidopropionase: upb1.

Tyrosine degradation, tyrosine => homogentisate (module M00044, complete in this genome)
(1) L-Tyrosine <=> 3-(4-Hydroxyphenyl)pyruvate. L-Tyrosine + 2-Oxoglutarate <=> 3-(4-Hydroxyphenyl)pyruvate + L-Glutamate (R00734, EC 2.6.1.1, 2.6.1.5). Catalysed by tyrosine aminotransferase: 127417269, 127455909; aspartate aminotransferase, cytoplasmic: 127412252, 127413726, got1l1 (127424310); aspartate aminotransferase, mitochondrial: 127417169, 127446492, got2b (127449545), 127455978. Alternatively: L-Tyrosine + H2O + Oxygen <=> 3-(4-Hydroxyphenyl)pyruvate + Ammonia + Hydrogen peroxide (R00729, EC 1.4.3.2). Catalysed by L-amino-acid oxidase: 127421781, il4i1 (127429679).
(2) 3-(4-Hydroxyphenyl)pyruvate <=> Homogentisate. 3-(4-Hydroxyphenyl)pyruvate + Oxygen <=> Homogentisate + CO2 (R02521, EC 1.13.11.27). Catalysed by 4-hydroxyphenylpyruvate dioxygenase: 127423471, 127424145, 127433338.
(3) Homogentisate <=> 4-Maleylacetoacetate. Homogentisate + Oxygen <=> 4-Maleylacetoacetate (R02519, EC 1.13.11.5). Catalysed by homogentisate 1,2-dioxygenase: 127432043, 127434355.
(4) 4-Maleylacetoacetate <=> 4-Fumarylacetoacetate (R03181, EC 5.2.1.2). Catalysed by maleylacetoacetate isomerase: 127411363, gstz1 (127454882).
(5) 4-Fumarylacetoacetate <=> Acetoacetate + Fumarate. Acetoacetate + Fumarate <=> 4-Fumarylacetoacetate + H2O (R01364, EC 3.7.1.2). Catalysed by fumarylacetoacetase: fah (127443626).

Tetrahydrobiopterin biosynthesis, GTP => BH4 (module M00842, complete in this genome)
(1) GTP <=> Formamidopyrimidine nucleoside triphosphate. GTP + H2O <=> Formamidopyrimidine nucleoside triphosphate (R00428, EC 3.5.4.16). Catalysed by GTP cyclohydrolase IA: gch1 (127411200), gch2 (127423426), 127427276, 127455446.
(2) Formamidopyrimidine nucleoside triphosphate <=> 2,5-Diaminopyrimidine nucleoside triphosphate. Formamidopyrimidine nucleoside triphosphate + H2O <=> 2,5-Diaminopyrimidine nucleoside triphosphate + Formate (R05046, EC 3.5.4.16). Catalysed by GTP cyclohydrolase IA: gch1, gch2, 127427276, 127455446.
(3) 2,5-Diaminopyrimidine nucleoside triphosphate <=> 2,5-Diamino-6-(5'-triphosphoryl-3',4'-trihydroxy-2'-oxopentyl)-amino-4-oxopyrimidine (R05048, EC 3.5.4.16). Catalysed by GTP cyclohydrolase IA: gch1, gch2, 127427276, 127455446.
(4) 2,5-Diamino-6-(5'-triphosphoryl-3',4'-trihydroxy-2'-oxopentyl)-amino-4-oxopyrimidine <=> 7,8-Dihydroneopterin 3'-triphosphate. 7,8-Dihydroneopterin 3'-triphosphate + H2O <=> 2,5-Diamino-6-(5'-triphosphoryl-3',4'-trihydroxy-2'-oxopentyl)-amino-4-oxopyrimidine (R04639, EC 3.5.4.16). Catalysed by GTP cyclohydrolase IA: gch1, gch2, 127427276, 127455446.
(5) 7,8-Dihydroneopterin 3'-triphosphate <=> 6-Pyruvoyltetrahydropterin. 7,8-Dihydroneopterin 3'-triphosphate <=> 6-Pyruvoyltetrahydropterin + Triphosphate (R04286, EC 4.2.3.12). Catalysed by 6-pyruvoyltetrahydropterin/6-carboxytetrahydropterin synthase: 127423146.
(6) 6-Pyruvoyltetrahydropterin <=> Tetrahydrobiopterin. Tetrahydrobiopterin + 2 NADP+ <=> 6-Pyruvoyltetrahydropterin + 2 NADPH + 2 H+ (R08208, EC 1.1.1.153). Catalysed by sepiapterin reductase: sprb (127414581), 127423884, spra (127436122).

Pyrimidine deoxyribonucleotide biosynthesis, UDP => dTTP (module M00938, complete in this genome)
(1) UDP <=> dUDP. Reaction R02018 (127428994, rrm1, 127410141, 127416494, rrm2b, 127425130), as in step 7 of module M00053.
(2) dUDP <=> dUTP. Reaction R02331 (127409820, 127416219, 127421072, 127423391, 127425153, 127427288, 127446362, 127450306, 127451383, nme4, ak9), as in step 8 of module M00053.
(3) dUTP <=> dUMP. dUTP + H2O <=> dUMP + Diphosphate (R02100, EC 3.6.1.23). Catalysed by dUTP diphosphatase: 127417213, dut (127455801).
(4) dUMP <=> dTMP. dUMP + 5,10-Methylenetetrahydrofolate <=> Dihydrofolate + dTMP (R02101, EC 2.1.1.45). Catalysed by thymidylate synthase: 127427722.
(5) dTMP <=> dTDP. ATP + dTMP <=> ADP + dTDP (R02094, EC 2.7.4.9). Catalysed by dTMP kinase: dtymk (127446527), 127448758.
(6) dTDP <=> dTTP. ATP + dTDP <=> ADP + dTTP (R02093, EC 2.7.4.6). Catalysed by nucleoside-diphosphate kinase: 127409820, 127416219, 127421072, 127423391, 127425153, 127427288, 127446362, 127450306, 127451383, nme4; adenylate/nucleoside-diphosphate kinase: ak9.

CMP-Neu5Ac/Neu5Gc biosynthesis, animals, UDP-GlcNAc => CMP-Neu5Ac => CMP-Neu5Gc (module M00955, complete in this genome)
(1) UDP-N-acetyl-alpha-D-glucosamine <=> N-Acetyl-D-mannosamine. UDP-N-acetyl-alpha-D-glucosamine + H2O <=> N-Acetyl-D-mannosamine + UDP (R00414, EC 3.2.1.183). Catalysed by bifunctional UDP-N-acetylglucosamine 2-epimerase / N-acetylmannosamine kinase: 127443665, gne (127445270).
(2) N-Acetyl-D-mannosamine <=> N-Acetyl-D-mannosamine 6-phosphate. ATP + N-Acetyl-D-mannosamine <=> ADP + N-Acetyl-D-mannosamine 6-phosphate (R02705, EC 2.7.1.60). Catalysed by bifunctional UDP-N-acetylglucosamine 2-epimerase / N-acetylmannosamine kinase: 127443665, gne.
(3) N-Acetyl-D-mannosamine 6-phosphate <=> N-Acetylneuraminate 9-phosphate. N-Acetylneuraminate 9-phosphate + Orthophosphate <=> N-Acetyl-D-mannosamine 6-phosphate + Phosphoenolpyruvate + H2O (R04435, EC 2.5.1.56, 2.5.1.57). Catalysed by sialic acid synthase: 127443667, nansa (127445253).
(4) N-Acetylneuraminate 9-phosphate <=> N-Acetylneuraminate. N-Acetylneuraminate 9-phosphate + H2O <=> N-Acetylneuraminate + Orthophosphate (R01805, EC 3.1.3.29). Catalysed by N-acylneuraminate-9-phosphatase: 127411875, nanp (127414421).
(5) N-Acetylneuraminate <=> CMP-N-acetylneuraminate. CTP + N-Acetylneuraminate <=> Diphosphate + CMP-N-acetylneuraminate (R01117, EC 2.7.7.43). Catalysed by N-acylneuraminate/3-deoxy-D-glycero-D-galacto-nononate cytidylyltransferase: 127434850, 127436916.
(6) CMP-N-acetylneuraminate <=> CMP-N-glycoloylneuraminate. CMP-N-acetylneuraminate + 2 Ferrocytochrome b5 + Oxygen + 2 H+ <=> CMP-N-glycoloylneuraminate + 2 Ferricytochrome b5 + H2O (R01115, EC 1.14.18.2). Catalysed by CMP-N-acetylneuraminate monooxygenase: cmah (127435451), 127436525.

C19-Steroid hormone biosynthesis, pregnenolone => testosterone => dihydrotestosterone (module M00976, complete in this genome)
(1) Pregnenolone <=> 17alpha-Hydroxypregnenolone. Reaction R03783 (cyp17a1, 127418618), as in step 1 of module M00110.
(2) 17alpha-Hydroxypregnenolone <=> Dehydroepiandrosterone. Reaction R08517 (cyp17a1, 127418618), as in step 2 of module M00110.
(3) Dehydroepiandrosterone <=> Androstenedione. Reaction R01837 (127448584), as in step 3 of module M00110.
(4) Androstenedione <=> Testosterone. Testosterone + NAD+ <=> Androstenedione + NADH + H+ (R01836, EC 1.1.1.239). Catalysed by 17beta-estradiol 17-dehydrogenase / 3alpha(17beta)-hydroxysteroid dehydrogenase (NAD+): hsd17b2 (127437468); 17beta-estradiol 17-dehydrogenase / 3alpha(17beta)-hydroxysteroid dehydrogenase (NAD+) / 3-oxoacyl-[acyl-carrier protein] reductase alpha subunit: 127425636. Alternatively: Testosterone + NADP+ <=> Androstenedione + NADPH + H+ (R01838, EC 1.1.1.64). Catalysed by testosterone 17beta-dehydrogenase (NADP+): hsd17b3 (127414929), 127424342.
(5) Testosterone <=> Dihydrotestosterone. Dihydrotestosterone + NADP+ <=> Testosterone + NADPH + H+ (R02497, EC 1.3.1.22). Catalysed by 3-oxo-5-alpha-steroid 4-dehydrogenase 1: srd5a1 (127421433); 3-oxo-5-alpha-steroid 4-dehydrogenase 2: srd5a2b (127411864), 127444060, 127445399; 3-oxo-5-alpha-steroid 4-dehydrogenase 3 / polyprenol reductase: 127410056.

Urea cycle (module M00029, complete in this genome)
(1) Ammonia <=> Carbamoyl phosphate. 2 ATP + Ammonia + CO2 + H2O <=> 2 ADP + Orthophosphate + Carbamoyl phosphate (R00149, EC 6.3.4.16). Catalysed by carbamoyl-phosphate synthase (ammonia): cps1 (127447239).
(2) Carbamoyl phosphate + L-Ornithine <=> L-Citrulline. Carbamoyl phosphate + L-Ornithine <=> Orthophosphate + L-Citrulline (R01398, EC 2.1.3.3). Catalysed by ornithine carbamoyltransferase: otc (127447663), 127448096.
(3) L-Citrulline + L-Aspartate <=> N-(L-Arginino)succinate. ATP + L-Citrulline + L-Aspartate <=> AMP + Diphosphate + N-(L-Arginino)succinate (R01954, EC 6.3.4.5). Catalysed by argininosuccinate synthase: 127423495, 127440033.
(4) N-(L-Arginino)succinate <=> L-Arginine + Fumarate. N-(L-Arginino)succinate <=> Fumarate + L-Arginine (R01086, EC 4.3.2.1). Catalysed by argininosuccinate lyase: 127431114.
